A KEGG organism pathway
Organism: Turicibacter sanguinis (Prokaryotes > Bacteria > other Bacillota > Turicibacter)
Projected from a reference pathway through KEGG orthologs, so not all of it need apply to this organism.

Reaction sequence 1 (genes listed for only part of it)
1. IMP => Xanthosine 5'-phosphate. IMP + NAD+ + H2O <=> Xanthosine 5'-phosphate + NADH + H+ (R01130, EC 1.1.1.205). Catalysed by IMP dehydrogenase: guaB (HLK68_04295).
2. Xanthosine 5'-phosphate => GMP. ATP + Xanthosine 5'-phosphate + Ammonia <=> AMP + Diphosphate + GMP (R01230, EC 6.3.5.2). Catalysed by GMP synthase (glutamine-hydrolysing): guaA (HLK68_03820). Alternatively: ATP + Xanthosine 5'-phosphate + L-Glutamine + H2O <=> AMP + Diphosphate + GMP + L-Glutamate (R01231, EC 6.3.5.2). Catalysed by GMP synthase (glutamine-hydrolysing): guaA.
3. GMP <=> GDP. ATP + GMP <=> ADP + GDP (R00332, EC 2.7.4.8). Catalysed by guanylate kinase: gmk (HLK68_14345).
4. GDP <=> GTP. Reaction R00330. No gene is listed for this step.

Reaction sequence 2 (genes listed for only part of it)
1. ADP => dADP. dADP + Thioredoxin disulfide + H2O <=> Thioredoxin + ADP (R02017, EC 1.17.4.1). Catalysed by ribonucleoside-diphosphate reductase alpha chain: nrdE (HLK68_13760); ribonucleoside-diphosphate reductase beta chain: nrdF (HLK68_13755).
2. dADP <=> dATP. Reaction R01137. No gene is listed for this step.
3. New starting compound: GDP => dGDP. dGDP + Thioredoxin disulfide + H2O <=> GDP + Thioredoxin (R02019, EC 1.17.4.1). Catalysed by ribonucleoside-diphosphate reductase alpha chain: nrdE; ribonucleoside-diphosphate reductase beta chain: nrdF.
4. dGDP <=> dGTP. Reaction R01857. No gene is listed for this step.
5. New starting compound: CDP => dCDP. dCDP + Thioredoxin disulfide + H2O <=> Thioredoxin + CDP (R02024, EC 1.17.4.1). Catalysed by ribonucleoside-diphosphate reductase alpha chain: nrdE; ribonucleoside-diphosphate reductase beta chain: nrdF.
6. dCDP <=> dCTP. Reaction R02326. No gene is listed for this step.
7. New starting compound: UDP <=> dUDP. dUDP + Thioredoxin disulfide + H2O <=> Thioredoxin + UDP (R02018, EC 1.17.4.1). Catalysed by ribonucleoside-diphosphate reductase alpha chain: nrdE; ribonucleoside-diphosphate reductase beta chain: nrdF.
8. dUDP <=> dUTP. Reaction R02331. No gene is listed for this step.

Reaction sequence 3 (genes listed for only part of it)
1. UDP <=> dUDP. Reaction R02018 (nrdE, nrdF), as in step 7 of reaction sequence 2.
2. dUDP <=> dUTP. Reaction R02331. No gene is listed for this step.
3. dUTP => dUMP. dUTP + H2O <=> dUMP + Diphosphate (R02100, EC 3.6.1.23). Catalysed by dUTP diphosphatase: HLK68_02135.
4. dUMP => dTMP. dUMP + 5,10-Methylenetetrahydrofolate <=> Dihydrofolate + dTMP (R02101, EC 2.1.1.45). Catalysed by thymidylate synthase: HLK68_00055.
5. dTMP => dTDP. ATP + dTMP <=> ADP + dTDP (R02094, EC 2.7.4.9). Catalysed by dTMP kinase: HLK68_03245.
6. dTDP <=> dTTP. Reaction R02093. No gene is listed for this step.

Reaction sequence 4 (genes listed for only part of it)
1. AMP => IMP. Reaction R00181. No gene is listed for this step.
2. IMP => Inosine. IMP + H2O <=> Inosine + Orthophosphate (R01126, EC 3.1.3.5). Catalysed by 5'-nucleotidase: HLK68_00385, HLK68_00405; 5'/3'-nucleotidase: surE (HLK68_07090); 5'-nucleotidase / UDP-sugar diphosphatase: HLK68_04790.
3. From the substrate of step 1: AMP => Adenosine. AMP + H2O <=> Adenosine + Orthophosphate (R00183, EC 3.1.3.5). Catalysed by 5'-nucleotidase: HLK68_00385, HLK68_00405; 5'/3'-nucleotidase: surE; 5'-nucleotidase / UDP-sugar diphosphatase: HLK68_04790.
4. Adenosine => Inosine. Adenosine + H2O <=> Inosine + Ammonia (R01560, EC 3.5.4.4). Catalysed by purine-nucleoside/S-methyl-5'-thioadenosine phosphorylase / adenosine deaminase: pgeF (HLK68_09885).
5. Inosine <=> Hypoxanthine. Inosine + Orthophosphate <=> Hypoxanthine + alpha-D-Ribose 1-phosphate (R01863, EC 2.4.2.1). Catalysed by purine-nucleoside phosphorylase: deoD (HLK68_00090); purine-nucleoside/S-methyl-5'-thioadenosine phosphorylase / adenosine deaminase: pgeF.
6. Hypoxanthine => Xanthine. Reaction R01768 or R01769. No gene is listed for this step.
7. Xanthine => Urate. Reaction R02103 or R02107. No gene is listed for this step.

Reaction sequence 5 (genes listed for only part of it)
1. IMP => N6-(1,2-Dicarboxyethyl)-AMP. GTP + IMP + L-Aspartate <=> GDP + Orthophosphate + N6-(1,2-Dicarboxyethyl)-AMP (R01135, EC 6.3.4.4). Catalysed by adenylosuccinate synthase: HLK68_05225.
2. N6-(1,2-Dicarboxyethyl)-AMP => AMP. N6-(1,2-Dicarboxyethyl)-AMP <=> Fumarate + AMP (R01083, EC 4.3.2.2). Catalysed by adenylosuccinate lyase: purB (HLK68_05250).
3. AMP <=> ADP. ATP + AMP <=> 2 ADP (R00127, EC 2.7.4.3). Catalysed by adenylate kinase: HLK68_05665.
4. ADP <=> ATP. Reaction R00331. No gene is listed for this step.

Reaction sequence 6 (genes listed for only part of it)
1. UMP <=> UDP. ATP + UMP <=> ADP + UDP (R00158, EC 2.7.4.22). Catalysed by uridylate kinase: HLK68_13740.
2. UDP <=> UTP. Reaction R00156. No gene is listed for this step.
3. UTP => CTP. ATP + UTP + Ammonia <=> ADP + Orthophosphate + CTP (R00571, EC 6.3.4.2). Catalysed by CTP synthase: HLK68_05205. Alternatively: ATP + UTP + L-Glutamine + H2O <=> ADP + Orthophosphate + CTP + L-Glutamate (R00573, EC 6.3.4.2). Catalysed by CTP synthase: HLK68_05205.
4. CTP <=> CDP. Reaction R00570. No gene is listed for this step.

Reaction sequence 7 (genes listed for only part of it)
1. GMP => Guanosine. GMP + H2O <=> Guanosine + Orthophosphate (R01227, EC 3.1.3.5). Catalysed by 5'-nucleotidase: HLK68_00385, HLK68_00405; 5'/3'-nucleotidase: surE; 5'-nucleotidase / UDP-sugar diphosphatase: HLK68_04790.
2. Guanosine <=> Guanine. Guanosine + Orthophosphate <=> Guanine + alpha-D-Ribose 1-phosphate (R02147, EC 2.4.2.1). Catalysed by purine-nucleoside phosphorylase: deoD; purine-nucleoside/S-methyl-5'-thioadenosine phosphorylase / adenosine deaminase: pgeF.
3. Guanine => Xanthine. Guanine + H2O <=> Xanthine + Ammonia (R01676, EC 3.5.4.3). Catalysed by guanine deaminase: HLK68_07380.
4. Xanthine => Urate. Reaction R02103 or R02107. No gene is listed for this step.

Further reactions
* Adenine <=> AMP. AMP + Diphosphate <=> Adenine + 5-Phospho-alpha-D-ribose 1-diphosphate (R00190, EC 2.4.2.7). Catalysed by adenine phosphoribosyltransferase: HLK68_00260.
* Adenine => Hypoxanthine. Adenine + H2O <=> Hypoxanthine + Ammonia (R01244, EC 3.5.4.2). Catalysed by adenine deaminase: HLK68_02515, ade (HLK68_12045).
* Hypoxanthine => IMP. IMP + Diphosphate <=> Hypoxanthine + 5-Phospho-alpha-D-ribose 1-diphosphate (R01132, EC 2.4.2.8). Catalysed by hypoxanthine phosphoribosyltransferase: hpt (HLK68_04015).
* Deoxyguanosine => dGMP. ATP + Deoxyguanosine <=> ADP + dGMP (R01967, EC 2.7.1.113). Catalysed by deoxyguanosine kinase: HLK68_03515.
* dGMP => Deoxyguanosine. dGMP + H2O <=> Deoxyguanosine + Orthophosphate (R01968, EC 3.1.3.5). Catalysed by 5'-nucleotidase: HLK68_00385, HLK68_00405; 5'/3'-nucleotidase: surE; 5'-nucleotidase / UDP-sugar diphosphatase: HLK68_04790.
* Deoxyguanosine <=> Guanine. Deoxyguanosine + Orthophosphate <=> Guanine + 2-Deoxy-D-ribose 1-phosphate (R01969, EC 2.4.2.1). Catalysed by purine-nucleoside phosphorylase: deoD.
* Guanine => GMP. GMP + Diphosphate <=> Guanine + 5-Phospho-alpha-D-ribose 1-diphosphate (R01229, EC 2.4.2.22, 2.4.2.8). Catalysed by hypoxanthine phosphoribosyltransferase: hpt; xanthine phosphoribosyltransferase: HLK68_04865.
* dGMP <=> dGDP. ATP + dGMP <=> ADP + dGDP (R02090, EC 2.7.4.8). Catalysed by guanylate kinase: gmk.
* Uracil => UMP. UMP + Diphosphate <=> Uracil + 5-Phospho-alpha-D-ribose 1-diphosphate (R00966, EC 2.4.2.9). Catalysed by uracil phosphoribosyltransferase: upp (HLK68_02950); pyrimidine operon attenuation protein / uracil phosphoribosyltransferase: pyrR (HLK68_05870).
* UMP => Uridine. UMP + H2O <=> Uridine + Orthophosphate (R00963, EC 3.1.3.5). Catalysed by 5'-nucleotidase: HLK68_00385, HLK68_00405; 5'/3'-nucleotidase: surE; 5'-nucleotidase / UDP-sugar diphosphatase: HLK68_04790.
* Uridine => UMP. ATP + Uridine <=> ADP + UMP (R00964, EC 2.7.1.48). Catalysed by uridine kinase: udk (HLK68_13015).
* Uridine => UMP. GTP + Uridine <=> GDP + UMP (R00968, EC 2.7.1.48). Catalysed by uridine kinase: udk.
* Uridine <=> Uracil. Uridine + Orthophosphate <=> Uracil + alpha-D-Ribose 1-phosphate (R01876, EC 2.4.2.2). Catalysed by pyrimidine-nucleoside phosphorylase: HLK68_00025.
* CMP => Cytidine. CMP + H2O <=> Cytidine + Orthophosphate (R00511, EC 3.1.3.5). Catalysed by 5'-nucleotidase: HLK68_00385, HLK68_00405; 5'/3'-nucleotidase: surE; 5'-nucleotidase / UDP-sugar diphosphatase: HLK68_04790.
* Cytidine => CMP. ATP + Cytidine <=> ADP + CMP (R00513, EC 2.7.1.48). Catalysed by uridine kinase: udk.
* CMP <=> CDP. ATP + CMP <=> ADP + CDP (R00512, EC 2.7.4.25). Catalysed by CMP/dCMP kinase: HLK68_14445.
* Cytidine => CMP. GTP + Cytidine <=> GDP + CMP (R00517, EC 2.7.1.48). Catalysed by uridine kinase: udk.
* Cytidine => Uridine. Cytidine + H2O <=> Uridine + Ammonia (R01878, EC 3.5.4.5). Catalysed by cytidine deaminase: cdd (HLK68_09600), HLK68_10770.
* Cytidine <=> Cytosine. Cytidine + Orthophosphate <=> Cytosine + alpha-D-Ribose 1-phosphate (R02296, EC 2.4.2.2). Catalysed by pyrimidine-nucleoside phosphorylase: HLK68_00025.
* dCMP => dUMP. dCMP + H2O <=> dUMP + Ammonia (R01663, EC 3.5.4.12). Catalysed by dCMP deaminase: HLK68_13380.
* dUMP => dUDP. ATP + dUMP <=> ADP + dUDP (R02098, EC 2.7.4.9). Catalysed by dTMP kinase: HLK68_03245.
* dUMP => Deoxyuridine. dUMP + H2O <=> Deoxyuridine + Orthophosphate (R02102, EC 3.1.3.5). Catalysed by 5'-nucleotidase: HLK68_00385, HLK68_00405; 5'/3'-nucleotidase: surE; 5'-nucleotidase / UDP-sugar diphosphatase: HLK68_04790.
* Deoxyuridine => dUMP. ATP + Deoxyuridine <=> ADP + dUMP (R02099, EC 2.7.1.21). Catalysed by thymidine kinase: HLK68_03550.
* dCMP => Deoxycytidine. dCMP + H2O <=> Deoxycytidine + Orthophosphate (R01664, EC 3.1.3.5). Catalysed by 5'-nucleotidase: HLK68_00385, HLK68_00405; 5'/3'-nucleotidase: surE; 5'-nucleotidase / UDP-sugar diphosphatase: HLK68_04790.
* Deoxycytidine => dCMP. ATP + Deoxycytidine <=> ADP + dCMP (R01666, EC 2.7.1.74). Catalysed by deoxyadenosine/deoxycytidine kinase: HLK68_03520.
* dCMP <=> dCDP. ATP + dCMP <=> ADP + dCDP (R01665, EC 2.7.4.25). Catalysed by CMP/dCMP kinase: HLK68_14445.
* Deoxycytidine => Deoxyuridine. Deoxycytidine + H2O <=> Deoxyuridine + Ammonia (R02485, EC 3.5.4.5). Catalysed by cytidine deaminase: cdd, HLK68_10770.
* dTMP => Thymidine. dTMP + H2O <=> Thymidine + Orthophosphate (R01569, EC 3.1.3.5). Catalysed by 5'-nucleotidase: HLK68_00385, HLK68_00405; 5'/3'-nucleotidase: surE; 5'-nucleotidase / UDP-sugar diphosphatase: HLK68_04790.
* Thymidine => dTMP. ATP + Thymidine <=> ADP + dTMP (R01567, EC 2.7.1.21). Catalysed by thymidine kinase: HLK68_03550.
* Thymidine <=> Thymine. Thymidine + Orthophosphate <=> Thymine + 2-Deoxy-D-ribose 1-phosphate (R01570, EC 2.4.2.2). Catalysed by pyrimidine-nucleoside phosphorylase: HLK68_00025.
* dTTP => dTMP. dTTP + H2O <=> dTMP + Diphosphate (R11323, EC 3.6.1.-). Catalysed by nucleoside triphosphate pyrophosphatase: maf (HLK68_05125).
* Adenosine <=> Adenine. Adenosine + Orthophosphate <=> Adenine + alpha-D-Ribose 1-phosphate (R01561, EC 2.4.2.1). Catalysed by purine-nucleoside phosphorylase: deoD; purine-nucleoside/S-methyl-5'-thioadenosine phosphorylase / adenosine deaminase: pgeF.
* Xanthine => Xanthosine 5'-phosphate. Xanthosine 5'-phosphate + Diphosphate <=> Xanthine + 5-Phospho-alpha-D-ribose 1-diphosphate (R02142, EC 2.4.2.22, 2.4.2.8). Catalysed by hypoxanthine phosphoribosyltransferase: hpt; xanthine phosphoribosyltransferase: HLK68_04865.
* Xanthosine 5'-phosphate => Xanthosine. Xanthosine 5'-phosphate + H2O <=> Xanthosine + Orthophosphate (R02719, EC 3.1.3.5). Catalysed by 5'-nucleotidase: HLK68_00385, HLK68_00405; 5'/3'-nucleotidase: surE; 5'-nucleotidase / UDP-sugar diphosphatase: HLK68_04790.
* Xanthosine <=> Xanthine. Xanthosine + Orthophosphate <=> Xanthine + alpha-D-Ribose 1-phosphate (R02297, EC 2.4.2.1). Catalysed by purine-nucleoside phosphorylase: deoD.
* ATP => dATP. ATP + Formate <=> dATP + CO2 + H2O (R11634, EC 1.1.98.6). Catalysed by ribonucleoside-triphosphate reductase (formate): HLK68_02175, HLK68_02195.
* GTP => dGTP. GTP + Formate <=> dGTP + CO2 + H2O (R11633, EC 1.1.98.6). Catalysed by ribonucleoside-triphosphate reductase (formate): HLK68_02175, HLK68_02195.
* UTP => UMP. UTP + H2O <=> UMP + Diphosphate (R00662, EC 3.6.1.-). Catalysed by nucleoside triphosphate pyrophosphatase: maf.
* UTP => dUTP. UTP + Formate <=> dUTP + CO2 + H2O (R11635, EC 1.1.98.6). Catalysed by ribonucleoside-triphosphate reductase (formate): HLK68_02175, HLK68_02195.
* CTP => CMP. CTP + H2O <=> CMP + Diphosphate (R00515, EC 3.6.1.-). Catalysed by nucleoside triphosphate pyrophosphatase: maf.
* CTP => dCTP. CTP + Formate <=> dCTP + CO2 + H2O (R11636, EC 1.1.98.6). Catalysed by ribonucleoside-triphosphate reductase (formate): HLK68_02175, HLK68_02195.
* XTP => Xanthosine 5'-phosphate. XTP + H2O <=> Xanthosine 5'-phosphate + Diphosphate (R02720, EC 3.6.1.66). Catalysed by XTP/dITP diphosphohydrolase: HLK68_09815.
* dITP => 2'-Deoxyinosine 5'-phosphate. dITP + H2O <=> 2'-Deoxyinosine 5'-phosphate + Diphosphate (R03531, EC 3.6.1.66). Catalysed by XTP/dITP diphosphohydrolase: HLK68_09815.
* 2'-Deoxyinosine 5'-phosphate => Deoxyinosine. 2'-Deoxyinosine 5'-phosphate + H2O <=> Deoxyinosine + Orthophosphate (R12958, EC 3.1.3.5). Catalysed by 5'-nucleotidase: HLK68_00385, HLK68_00405; 5'/3'-nucleotidase: surE; 5'-nucleotidase / UDP-sugar diphosphatase: HLK68_04790.
* Deoxyinosine <=> Hypoxanthine. Deoxyinosine + Orthophosphate <=> Hypoxanthine + 2-Deoxy-D-ribose 1-phosphate (R02748, EC 2.4.2.1). Catalysed by purine-nucleoside phosphorylase: deoD.
* XTP => XDP. XTP + H2O <=> XDP + Orthophosphate (R12589, EC 3.6.1.73). Catalysed by inosine/xanthosine triphosphatase: HLK68_10420.
* ITP => IDP. ITP + H2O <=> IDP + Orthophosphate (R00719, EC 3.6.1.73). Catalysed by inosine/xanthosine triphosphatase: HLK68_10420.
* dAMP <=> dADP. ATP + dAMP <=> ADP + dADP (R01547, EC 2.7.4.3). Catalysed by adenylate kinase: HLK68_05665.
* dAMP => Deoxyadenosine. dAMP + H2O <=> Deoxyadenosine + Orthophosphate (R02088, EC 3.1.3.5). Catalysed by 5'-nucleotidase: HLK68_00385, HLK68_00405; 5'/3'-nucleotidase: surE; 5'-nucleotidase / UDP-sugar diphosphatase: HLK68_04790.
* Deoxyadenosine => dAMP. ATP + Deoxyadenosine <=> ADP + dAMP (R02089, EC 2.7.1.76). Catalysed by deoxyadenosine/deoxycytidine kinase: HLK68_03520.
* Deoxyadenosine <=> Adenine. Deoxyadenosine + Orthophosphate <=> Adenine + 2-Deoxy-D-ribose 1-phosphate (R02557, EC 2.4.2.1). Catalysed by purine-nucleoside phosphorylase: deoD.

This pathway is Nucleotide metabolism - Turicibacter sanguinis.
KEGG pathway tsg01232
Class: Pathway map
